De Novo Triacylglycerol Biosynthesis TG(21:0/a-25:0/i-20:0) (SMP0105971, PW107012)

Organism: Rattus norvegicus
Category: Metabolite Pathway / Metabolic

Steps:
1. NADH + Dihydroxyacetone phosphate + Hydrogen Ion => NAD + Glycerol 3-phosphate; catalyst: Glycerol-3-phosphate dehydrogenase [NAD(+)], cytoplasmic (Gpd1l)
2. Heneicosanoyl-CoA + Glycerol 3-phosphate => Coenzyme A + LPA(21:0/0:0); catalyst: Glycerol-3-phosphate acyltransferase 2, mitochondrial (Gpat2)
3. Transport: LPA(21:0/0:0) [Mitochondrial Outer Membrane] => LPA(21:0/0:0) [Endoplasmic Reticulum Membrane]
4. LPA(21:0/0:0) + Anteisopentacosanoyl-CoA => Coenzyme A + PA(21:0/a-25:0); catalyst: 1-acylglycerol-3-phosphate O-acyltransferase 1
5. Water + PA(21:0/a-25:0) => DG(21:0/a-25:0/0:0) + Phosphate; catalyst: Lipin 2
6. DG(21:0/a-25:0/0:0) + Isoeicosanoyl-CoA => Coenzyme A + TG(21:0/a-25:0/i-20:0); catalyst: Diacylglycerol O-acyltransferase (Dgat1)

Linked pathways:
Glycolysis via Dihydroxyacetone phosphate

Proteins:
Glycerol-3-phosphate dehydrogenase [NAD(+)] (Gpd1l, D3ZAP9); Glycerol-3-phosphate acyltransferase 2, mitochondrial (Gpat2, D3ZI76); 1-acylglycerol-3-phosphate O-acyltransferase 1; Lipin 2; Diacylglycerol O-acyltransferase 1 (Dgat1, Q9ERM3)

Metabolites:
Anteisopentacosanoyl-CoA; Coenzyme A; DG(21:0/a-25:0/0:0); Dihydroxyacetone phosphate; Glycerol 3-phosphate; Heneicosanoyl-CoA; Hydrogen Ion; Isoeicosanoyl-CoA; LPA(21:0/0:0); NAD; NADH; PA(21:0/a-25:0); Phosphate; TG(21:0/a-25:0/i-20:0); Water

Summary:
A triglyceride (TG, triacylglycerol, TAG, or triacylglyceride) is an ester derived from glycerol and three fatty acids. Triglycerides are the main constituents of body fat in humans and other animals, as well as vegetable fat. They are also present in the blood to enable the bidirectional transference of adipose fat and blood glucose from the liver, and are a major component of human skin oils (Wikipedia). De novo biosynthesis of triglycerides is also known as the phosphatidic acid pathway, and it is mainly associated with the liver and adipose tissue. All membrane-localized enzymes are coloured dark green in the image. First, dihydroxyacetone phosphate (or glycerone phosphate) from glycolysis is used by the cytosolic enzyme glycerol-3-phosphate dehydrogenase [NAD(+)] to synthesize sn-glycerol 3-phosphate. Second, the mitochondrial outer membrane enzyme glycerol-3-phosphate acyltransferase esterifies an acyl-group to the sn-1 position of sn-glycerol 3-phosphate to form 1-acyl-sn-glycerol 3-phosphate (lysophosphatidic acid or LPA). The next three steps are localized to the endoplasmic reticulum membrane. The enzyme 1-acyl-sn-glycerol-3-phosphate acyltransferase converts LPA into phosphatidic acid (1,2-diacyl-sn-glycerol 3-phosphate) by esterifying an acyl-group to the sn-2 position of the glycerol backbone. Next, magnesium-dependent phosphatidate phosphatase catalyzes the conversion of phosphatidic acid into diacylglycerol. Last, the enzyme diacylglycerol O-acyltransferase synthesizes triacylglycerol from diacylglycerol and a fatty acyl-CoA.

References:
PMID 15057822, PMID 22673903